Path2Models BMID000000141643: genome-scale metabolic model of Mycobacterium bovis (strain BCG / Tokyo 172 / ATCC 35737 / TMC 1019)
Generated automatically from KEGG and MetaCyc with the SuBliMinaL Toolbox for the Path2Models project (PMID 24180668). The file also holds 2108 placeholder transport steps without genes, one for each metabolite, which are not listed.

The model has 2144 reactions, 4150 metabolites and 1756 genes. Metabolites by compartment: intracellular 2059, extracellular 2058, biomass 33.
The model assigns no subsystems; reactions are grouped by the KEGG pathway of their KEGG reaction, so a group may be only a fragment of its pathway. Arrows are two-way because the pipeline did not curate directions.

Subsystems (reactions, genes):
- Reactions with no subsystem: 934, 683
- Purine metabolism: 82, 127
- Porphyrin and chlorophyll metabolism: 54, 56
- Pyrimidine metabolism: 51, 84
- Arginine and proline metabolism: 49, 86
- Fatty acid biosynthesis: 48, 51
- Pyruvate metabolism: 40, 89
- Glycolysis / Gluconeogenesis: 38, 75
- Cysteine and methionine metabolism: 37, 49
- Fatty acid degradation: 34, 71
- Glycine, serine and threonine metabolism: 30, 59
- Alanine, aspartate and glutamate metabolism: 30, 56
- Methane metabolism: 29, 66
- Carbon fixation pathways in prokaryotes: 29, 100
- Phenylalanine, tyrosine and tryptophan biosynthesis: 29, 36
- Starch and sucrose metabolism: 27, 35
- Amino sugar and nucleotide sugar metabolism: 27, 51
- Citrate cycle (TCA cycle): 26, 57
- Valine, leucine and isoleucine degradation: 26, 68
- Glyoxylate and dicarboxylate metabolism: 26, 56
- One carbon pool by folate: 25, 25
- Aminoacyl-tRNA biosynthesis: 25, 48
- Tyrosine metabolism: 24, 33
- Valine, leucine and isoleucine biosynthesis: 24, 24
- Butanoate metabolism: 23, 84
- Glycerophospholipid metabolism: 23, 36
- Folate biosynthesis: 23, 29
- Nicotinate and nicotinamide metabolism: 23, 36
- Pentose phosphate pathway: 21, 36
- Carbon fixation in photosynthetic organisms: 20, 30
- Propanoate metabolism: 20, 54
- Fatty acid elongation: 20, 41
- Terpenoid backbone biosynthesis: 20, 43
- Pantothenate and CoA biosynthesis: 20, 36
- Phenylalanine metabolism: 20, 53
- Aminobenzoate degradation: 18, 59
- Glutathione metabolism: 16, 25
- Tryptophan metabolism: 16, 60
- Benzoate degradation: 16, 52
- Sulfur metabolism: 16, 28
- Lysine biosynthesis: 16, 23
- Peptidoglycan biosynthesis: 16, 21
- Vitamin B6 metabolism: 16, 9
- Fructose and mannose metabolism: 15, 27
- Galactose metabolism: 15, 21
- Nitrogen metabolism: 15, 37
- Chlorocyclohexane and chlorobenzene degradation: 15, 9
- Biosynthesis of unsaturated fatty acids: 14, 13
- Ubiquinone and other terpenoid-quinone biosynthesis: 14, 16
- Limonene and pinene degradation: 14, 47
- Histidine metabolism: 13, 41
- beta-Alanine metabolism: 12, 43
- Dioxin degradation: 12, 16
- Riboflavin metabolism: 12, 16
- Glycerolipid metabolism: 11, 20
- Selenocompound metabolism: 11, 12
- Chloroalkane and chloroalkene degradation: 11, 17
- Thiamine metabolism: 11, 14
- Biotin metabolism: 11, 15
- Inositol phosphate metabolism: 10, 10
- Cyanoamino acid metabolism: 10, 13
- Steroid degradation: 10, 18
- Lysine degradation: 9, 48
- Geraniol degradation: 9, 43
- Taurine and hypotaurine metabolism: 8, 17
- Streptomycin biosynthesis: 8, 18
- D-Glutamine and D-glutamate metabolism: 6, 20
- Xylene degradation: 6, 13
- Bisphenol degradation: 6, 22
- Lipopolysaccharide biosynthesis: 6, 5
- Pentose and glucuronate interconversions: 5, 12
- Ascorbate and aldarate metabolism: 5, 8
- C5-Branched dibasic acid metabolism: 5, 13
- Toluene degradation: 5, 5
- Polycyclic aromatic hydrocarbon degradation: 5, 28
- Phenylpropanoid biosynthesis: 5, 2
- Tropane, piperidine and pyridine alkaloid biosynthesis: 4, 5
- Styrene degradation: 4, 13
- Polyketide sugar unit biosynthesis: 4, 11
- Lipoic acid metabolism: 4, 2
- Steroid hormone biosynthesis: 4, 2
- alpha-Linolenic acid metabolism: 4, 23
- Glucosinolate biosynthesis: 3, 3
- Isoquinoline alkaloid biosynthesis: 3, 5
- Caprolactam degradation: 3, 26
- D-Arginine and D-ornithine metabolism: 3, 1
- Ether lipid metabolism: 3, 3
- Naphthalene degradation: 3, 7
- Carotenoid biosynthesis: 3, 2
- Retinol metabolism: 3, 7
- Biosynthesis of type II polyketide products: 3, 0
- Synthesis and degradation of ketone bodies: 2, 12
- Steroid biosynthesis: 2, 1
- Biosynthesis of siderophore group nonribosomal peptides: 2, 3
- Penicillin and cephalosporin biosynthesis: 2, 2
- Novobiocin biosynthesis: 2, 5
- Fluorobenzoate degradation: 2, 2
- D-Alanine metabolism: 2, 4
- Nitrotoluene degradation: 2, 4
- Primary bile acid biosynthesis: 2, 3
- Atrazine degradation: 1, 6
- Betalain biosynthesis: 1, 2
- Benzoxazinoid biosynthesis: 1, 3
- Butirosin and neomycin biosynthesis: 1, 1
- Biosynthesis of vancomycin group antibiotics: 1, 5
- Tetracycline biosynthesis: 1, 3
- Aflatoxin biosynthesis: 1, 3
- Arachidonic acid metabolism: 1, 4
- Linoleic acid metabolism: 1, 1
- Zeatin biosynthesis: 1, 1
- Caffeine metabolism: 1, 1
- DDT degradation: 1, 1
- Ethylbenzene degradation: 1, 1
- Stilbenoid, diarylheptanoid and gingerol biosynthesis: 1, 17
- Biosynthesis of ansamycins: 1, 1
- Sesquiterpenoid and triterpenoid biosynthesis: 1, 0
- Insect hormone biosynthesis: 1, 0
- Sphingolipid metabolism: 1, 2

Biomass reaction BIOMASS_REACTION: glycine + L-tyrosine zwitterion + L-aspartate(1-) + L-lysinium(1+) + L-threonine zwitterion + L-isoleucine zwitterion + L-leucine zwitterion + L-valine zwitterion + L-argininium(1+) + L-asparagine zwitterion + glutamate(1-) + L-glutamine zwitterion + L-proline + L-histidine zwitterion + L-alanine zwitterion + L-serine + L-cysteine zwitterion + L-methionine zwitterion + L-phenylalanine + L-tryptophan zwitterion + AMP + GMP(3-) + CMP + UMP(2-) + dAMP + dGMP(2-) + dCMP(2-) + dTMP + glycogen + ATP => ADP + phosphate + biomass